Pyrimidine metabolism in an organism or community that the file does not name
Subsystem of HOT1A3_Majority_gapfill_model_SEED_model (wosnat/HOT1A3-model), a genome-scale metabolic model of an organism or community that the file does not name. It holds 8 reactions.
The model file names no subsystems; reactions are grouped by the subsystem or pathway that their identifiers have in BiGG, VMH, KEGG or MetaCyc, so a group may be only a fragment of its pathway.

- ATP + Deoxycytidine -> H+ + dCMP + ADP in the cytosol_0. ATP:deoxycitidine 5'-phosphotransferase (EC 2.7.1.145, 2.7.1.74), encoded by unknown gene.
- H+ + ATP + dCMP -> dCDP + ADP in the cytosol_0. ATP dCMP phosphotransferase (EC 2.7.4.14, 2.7.4.25), encoded by unknown gene.
- dCDP + ATP -> dCTP + ADP in the cytosol_0. ATP dCDP phosphotransferase (EC 2.7.4.6), encoded by unknown gene.
- 2 H+ + UMP + Glucose-1-phosphate -> UDP-glucose + H2O in the cytosol_0. UDP glucose glucophosphohydrolase (EC 3.6.1.45, 3.6.1.8, 3.6.1.9), encoded by unknown gene.
- CMP + ATP + H+ -> CDP + ADP in the cytosol_0. ATP:CMP phosphotransferase (EC 2.7.4.14, 2.7.4.25), encoded by unknown gene.
- ATP + CDP -> CTP + ADP in the cytosol_0. ATP CDP phosphotransferase (EC 2.7.4.6), encoded by unknown gene.
- ATP + UDP -> ADP + UTP in the cytosol_0. ATP UDP phosphotransferase (EC 2.7.4.6), encoded by unknown gene.
- ATP + dTDP -> TTP + ADP in the cytosol_0. ATP dTDP phosphotransferase (EC 2.7.4.6), encoded by unknown gene.